One subsystem of iEcDH1_1363 (pascalaldo/bigg_models_data), a genome-scale metabolic model of an organism or community that the file does not name: 53 reactions and 5 genes.

- Thiosulfate + O-Acetyl-L-serine → Acetate + S-Sulfo-L-cysteine in the cytosol. O-acetyl-L-serine sulfhydrylase (EC 2.5.1.47), encoded by EcDH1_1240.
- 2 Reduced glutathione + Hydrogen peroxide → Oxidized glutathione + 2 H2O in the cytosol. glutathione peroxidase, encoded by EcDH1_1932.
- Agmatine [periplasm] + Putrescine [cytosol] ⇌ Agmatine [cytosol] + Putrescine [periplasm]. agmatine/putrescine antiporter (periplasm), encoded by EcDH1_3053.
- 2 GTP → cdigmp + 2 Diphosphate in the cytosol. diguanylate cyclase, encoded by EcDH1_2131 or EcDH1_2132.
- Iron → fe_e in the extracellular space. fe[e] Exchange, no gene assigned.
Boundary reactions, extracellular space, leaves the system: 4-Hydroxyphenylacetate; 4-Aminobenzoate; cis-Aconitate; Ferrioxamine-B; tricarballylate; Trithionate; 4-Hydroxy-L-threonine; Ferrioxamine-E-fe; Ferrioxamine-E; Phosphoenolpyruvate; 2-3-dihydroxybenzoylserine trimer; Tetrathionate; Salmochelin-S4; Oxaloacetate; Salmochelin-S2-Fe-III; L-Cystine; 2-3-dihydroxybenzoylserine trimer-Fe-III; 2-Deoxy-D-ribose; Ferrioxamine-B-fe; Salmochelin-S4-Fe-III; D-Glycerate-2-phosphate; Formamide; Membrane LPS mixture; Salmochelin-SX; 2-Aminoethylphosphonate; Isocitrate; O-antigen-x20-core-oligosaccharide-lipid-A; residual-atoms-of-reaction-DMBZIDSYN; Salmochelin-S2; N-Ribosylnicotinamide; Aminoimidazole-riboside; 1-deoxy-D-xylulose; 3-Phospho-D-glycerate; Ferrioxamine-G-fe; Undecaprenyl diphosphate galactose-rhamnose-mannose-abequose; D-Tagatose; Undecaprenyl diphosphate galactose-rhamnose-mannose-abequose-acetyl; L-gulonate; Ferrioxamine-G; Diacetyl; cellobiose; (R,R)-2,3-Butanediol; Ribitol; Benzoate; 1,3-Propanediol; D-Arabitol; KO-KDO-LIPID A.
Boundary reactions, extracellular space, closed by default: Chitobiose.

Subsystem: Exchange